Zeatin biosynthesis in Shewanella sp. (strain W3-18-1)
Subsystem of Path2Models BMID000000140728, a genome-scale metabolic model of Shewanella sp. (strain W3-18-1). It holds 1 reaction and 1 gene.
The model assigns no subsystems; reactions are grouped by the KEGG pathway of their KEGG reaction, so a group may be only a fragment of its pathway. Arrows are two-way because the pipeline did not curate directions.

1. delta2-isopentenyl-diphosphate:tRNA isopentenyltransferase, EC 2.5.1.75, 2.5.1.8
   Dimethylallyl diphosphate + polynucleotide <-> diphosphate(3-) + tRNA containing 6-isopentenyladenosine  (intracellular)
   Genes: Sputw3181_0660